AGORA 1.03 Pseudomonas fluorescens PfO-1: Biotin metabolism
Organism: Pseudomonas fluorescens PfO-1
10 reactions and 12 genes.

- L-alanine + H+ + Pimeloyl-CoA <=> 8-Amino-7-oxononanoate + CO2 + CoA in the cytosol. 8-amino-7-oxononanoate synthase (EC 2.3.1.47), encoded by g.353.peg.3070.
- 8-Amino-7-oxononanoate + S-Adenosyl-L-methionine <=> S-Adenosyl-4-methylthio-2-oxobutanoate + 7,8-Diaminononanoate in the cytosol. adenosylmethionine-8-amino-7-oxononanoate transaminase (EC 2.6.1.62), encoded by 205922.3.peg.4868.
- ATP + CO2 + 7,8-Diaminononanoate => ADP + Dethiobiotin + 3 H+ + phosphate in the cytosol. dethiobiotin synthase (EC 6.3.3.3), encoded by 205922.3.peg.4356.
- S-Adenosyl-L-methionine + Dethiobiotin + Sulfur => Biotin + 5-Deoxyadenosine + H+ + L-methionine in the cytosol. Biotin synthase (EC 2.8.1.6), encoded by 205922.3.peg.4360.
- L-alanine + H+ + Pimeloyl-ACP <=> 8-Amino-7-oxononanoate + acyl carrier protein + CO2 in the cytosol. 8-amino-7-oxononanoate synthase (pimeloyl-ACP) (EC 2.3.1.47), encoded by 205922.3.peg.4359.
- Biotinyl-5-AMP + Diphosphate => ATP + Biotin + H+ in the cytosol. biotin-[acetyl-CoA-carboxylase] ligase, irreversible, encoded by g.353.peg.5476.
- Holocarboxylase (biotin covalent bound to Lys residue of apoC) + ATP + Bicarbonate => ADP + Carboxybiotin-carboxyl-carrier protein + H+ + phosphate in the cytosol. biotin-carboxyl-carrier-protein:carbon-dioxide ligase (ADP-forming), encoded by g.353.peg.2220 and g.353.peg.5579 and g.353.peg.2873 and unknown gene.
- Biocytin + H2O => Biotin + L-lysinium(1+) in the cytosol. Biotinidase (Biotin) (EC 3.5.1.12), encoded by g.353.peg.4286.
- Enoylpimeloyl-ACP methyl ester + H+ + NADPH => NADP+ + Pimeloyl-ACP methyl ester in the cytosol. Enoyl-ACP-reductase (FabI), encoded by 205922.3.peg.4357.
- H2O + Pimeloyl-ACP methyl ester => H+ + methanol + Pimeloyl-ACP in the cytosol. Cleavage of ester from pimeloyl-ACP methyl ester (BioH), encoded by 205922.3.peg.4358.

Genes: 205922.3.peg.4868, g.353.peg.3070, 205922.3.peg.4359, g.353.peg.5476, g.353.peg.2220, g.353.peg.5579, g.353.peg.2873, g.353.peg.4286, 205922.3.peg.4360, 205922.3.peg.4356, 205922.3.peg.4357, 205922.3.peg.4358